Lysine biosynthesis in Clostridioides difficile 630
Subsystem of Clostridioides_difficile_630_SEED_model (csbl/Jenior_CdifficileGENRE_2021), a genome-scale metabolic model of Clostridioides difficile 630. It holds 3 reactions.
The model file names no subsystems; reactions are grouped by the subsystem or pathway that their identifiers have in BiGG, VMH, KEGG or MetaCyc, so a group may be only a fragment of its pathway.

reaction | equation | compartment | EC | gene rule | PMID
rxn03012 | L-2-Amino-6-oxopimelate → H2O + H+ + tetrahydrodipicolinate | cytosol_0 | 3.5.99.- | unknown gene | -
UDP N acetylmuramoyl L alanyl D glutamate L meso 2 6 diaminoheptanedioate gamma ligase ADP forming | ATP + UDP-N-acetylmuramoyl-L-alanyl-D-glutamate + meso-2,6-Diaminopimelate → Phosphate + ADP + UDP-N-acetylmuramoyl-L-alanyl-D-gamma-glutamyl-meso-2-6-diaminopimelate + H+ | cytosol_0 | 6.3.2.13 | unknown gene | -
UDP N acetylmuramoyl L alanyl D glutamyl meso 2 6 diaminoheptanedioate D alanyl D alanine ligaseADP forming | UDP-N-acetylmuramoyl-L-alanyl-D-gamma-glutamyl-meso-2-6-diaminopimelate + ATP + Ala-Ala → H+ + UDP-N-acetylmuramoyl-L-alanyl-D-glutamyl-6-carboxy-L-lysyl-D-alanyl- D-alanine + Phosphate + ADP | cytosol_0 | 6.3.2.10, 6.3.2.15 | unknown gene | -